Terpenoid backbone biosynthesis in Marvinbryantia formatexigens DSM 14469
Subsystem of 478749.18 (emmamglass/ProbioticsAndWomensHealth), a genome-scale metabolic model of Marvinbryantia formatexigens DSM 14469. It holds 12 reactions and 13 genes.
The model file names no subsystems; reactions are grouped by the subsystem or pathway that their identifiers have in BiGG, VMH, KEGG or MetaCyc, so a group may be only a fragment of its pathway.
The model names genes by KEGG entries, such as bprs:CK3_29320. These are probably homologs, not this organism's own genes.

reaction | equation | compartment | EC | gene rule | PMID
rxn28646_c: 2-C-methyl-D-erythritol 2,4-cyclodiphosphate synthase | 2-C-methyl-D-erythritol2-4-cyclodiphosphate + CMP → 2-phospho-4--cytidine5-diphospho-2-C-methyl-D-erythritol | cytosol | 4.6.1.12 | bprs:CK3_29320 | -
rxn27525_c: Cdp-Me Kinase | 4--cytidine5-diphospho-2-C-methyl-D-erythritol + ATP ⇌ ADP + H+ + 2-phospho-4--cytidine5-diphospho-2-C-methyl-D-erythritol | cytosol | 2.7.1.148 | rim:ROI_08510 | -
rxn19646_c: 1-Deoxy-D-xylulose-5-phosphate isomeroreductase | 2-C-methyl-D-erythritol4-phosphate + NADP ⇌ NADPH + H+ + 1-deoxy-D-xylulose5-phosphate | cytosol | 1.1.1.267 | psim:KR76_10670 or rob:CK5_30100 | -
rxn32619_c: (E)-4-hydroxy-3-methylbut-2-en-1-yl-diphosphate:oxidized ferredoxin | 2 H+ + 2-C-methyl-D-erythritol2-4-cyclodiphosphate + 2 Reducedferredoxin ⇌ H2O + 1-Hydroxy-2-methyl-2-butenyl 4-diphosphate + 2 Oxidizedferredoxin | cytosol | 1.17.7.1 | bhan:CGC63_12540 | -
rxn26481_c: (E)-4-hydroxy-3-methylbut-2-en-1-yl diphosphate reductase | 1-Hydroxy-2-methyl-2-butenyl 4-diphosphate + NADH + H+ → H2O + NAD + DMAPP | cytosol | 1.17.1.2 | sth:STH1670 or bhan:CGC63_06590 or piv:NCTC13079_00754 | -
rxn19936_c: Isopentenylpyrophosphate Isomerase | Isopentenyldiphosphate ⇌ DMAPP | cytosol | 5.3.3.2 | tmp:F9Y86_01215 | -
rxn38135_c: (2E,6E)-farnesyl diphosphate synthetase | Isopentenyldiphosphate + DMAPP → PPi + H+ + Geranyldiphosphate | cytosol | 2.5.1.1 | rho:RHOM_08835 | -
rxn38104_c: (2E,6E)-farnesyl diphosphate synthase | Geranyldiphosphate + Isopentenyldiphosphate → PPi + H+ + Farnesyldiphosphate | cytosol | 2.5.1.10 | rho:RHOM_08835 | -
rxn29019_c: Heppp Synthase | Farnesyldiphosphate + 4 Isopentenyldiphosphate → all-trans-Heptaprenyl diphosphate + 4 PPi + 4 H+ | cytosol | 2.5.1.30 | lpil:LIP_3428 or anr:Ana3638_03935 | -
rxn38099_c: Trans,Trans-Farnesyl-Diphosphate:Isopentenyl-Diphosphate Farnesyltranstransferase | Isopentenyldiphosphate + Farnesyldiphosphate → Geranylgeranyl diphosphate + PPi + H+ | cytosol | 2.5.1.29 | rho:RHOM_08835 | -
rxn19956_c: (E)-4-hydroxy-3-methylbut-2-en-1-yl diphosphate reductase | NADPH + H+ + 1-Hydroxy-2-methyl-2-butenyl 4-diphosphate → H2O + NADP + Isopentenyldiphosphate | cytosol | 1.17.1.2 | sth:STH1670 or bhan:CGC63_06590 or piv:NCTC13079_00754 | -
rxn32376_c: Di-Trans,Poly-Cis-Decaprenyl-Diphosphate:Isopentenyl-Diphosphate | trans,trans,cis-Geranylgeranyl diphosphate + 7 Isopentenyldiphosphate → 7 PPi + 7 H+ + Bactoprenyl diphosphate | cytosol | 2.5.1.31 | csci:HDCHBGLK_02750 | -

Genes: tmp:F9Y86_01215, bprs:CK3_29320, lpil:LIP_3428, anr:Ana3638_03935, sth:STH1670, bhan:CGC63_06590, piv:NCTC13079_00754, rho:RHOM_08835, csci:HDCHBGLK_02750, rim:ROI_08510, psim:KR76_10670, rob:CK5_30100, bhan:CGC63_12540